# Biosynthesis of cofactors - Rossellomorea aquimaris (part 2 of 2)
KEGG pathway raz01240
Organism: Rossellomorea aquimaris (Prokaryotes > Bacteria > Bacilli > Rossellomorea)
Genes are placed on KEGG's reference pathway by orthology. The organism may not use every step.

Cobalamin biosynthesis, cobyrinate a,c-diamide => cobalamin (module M00122, partly present):
4) Adenosyl cobinamide => Adenosyl cobinamide phosphate. Adenosyl cobinamide + ATP <=> Adenosyl cobinamide phosphate + ADP (R05221, EC 2.7.1.156). Catalysed by adenosylcobinamide kinase / adenosylcobinamide-phosphate guanylyltransferase: U9J35_12775. Alternatively: Adenosyl cobinamide + GTP <=> Adenosyl cobinamide phosphate + GDP (R06558, EC 2.7.1.156). Catalysed by adenosylcobinamide kinase / adenosylcobinamide-phosphate guanylyltransferase: U9J35_12775.
- Alternative to steps 3-4: Adenosyl cobyrinate hexaamide => Adenosyl cobinamide phosphate. Adenosyl cobyrinate hexaamide + D-1-Aminopropan-2-ol O-phosphate + ATP <=> Adenosyl cobinamide phosphate + ADP + Orthophosphate (R06529, EC 6.3.1.10). Catalysed by adenosylcobinamide-phosphate synthase: cbiB.
5) Adenosyl cobinamide phosphate => Adenosine-GDP-cobinamide. Adenosyl cobinamide phosphate + GTP <=> Adenosine-GDP-cobinamide + Diphosphate (R05222, EC 2.7.7.62). Catalysed by adenosylcobinamide kinase / adenosylcobinamide-phosphate guanylyltransferase: U9J35_12775.
6) New starting compound: Dimethylbenzimidazole => N1-(5-Phospho-alpha-D-ribosyl)-5,6-dimethylbenzimidazole. Reaction R04148. No gene is listed for this step.
7) N1-(5-Phospho-alpha-D-ribosyl)-5,6-dimethylbenzimidazole => alpha-Ribazole. N1-(5-Phospho-alpha-D-ribosyl)-5,6-dimethylbenzimidazole + H2O <=> alpha-Ribazole + Orthophosphate (R04594, EC 3.1.3.73). Catalysed by alpha-ribazole phosphatase: U9J35_12765.
8) Adenosine-GDP-cobinamide + alpha-Ribazole => Cobamide coenzyme. Cobamide coenzyme + GMP <=> Adenosine-GDP-cobinamide + alpha-Ribazole (R05223, EC 2.7.8.26). Catalysed by adenosylcobinamide-GDP ribazoletransferase: U9J35_12770.

Pimeloyl-ACP biosynthesis, BioC-BioH pathway, malonyl-ACP => pimeloyl-ACP (module M00572, partly present):
1) Malonyl-[acyl-carrier protein] => Malonyl-[acp] methyl ester. Reaction R09543. No gene is listed for this step.
2) Malonyl-[acp] methyl ester => 3-Ketoglutaryl-[acp] methyl ester. Malonyl-[acp] methyl ester + Malonyl-[acyl-carrier protein] <=> 3-Ketoglutaryl-[acp] methyl ester + CO2 + Acyl-carrier protein (R10115, EC 2.3.1.179). Catalysed by 3-oxoacyl-[acyl-carrier-protein] synthase II: fabF (U9J35_08155).
3) 3-Ketoglutaryl-[acp] methyl ester => 3-Hydroxyglutaryl-[acp] methyl ester. 3-Ketoglutaryl-[acp] methyl ester + NADPH + H+ <=> 3-Hydroxyglutaryl-[acp] methyl ester + NADP+ (R10116, EC 1.1.1.100). Catalysed by 3-oxoacyl-[acyl-carrier protein] reductase: U9J35_05470, fabG (U9J35_09715), U9J35_10215, fabG (U9J35_12330), U9J35_13490, U9J35_20255.
4) 3-Hydroxyglutaryl-[acp] methyl ester => Enoylglutaryl-[acp] methyl ester. 3-Hydroxyglutaryl-[acp] methyl ester <=> Enoylglutaryl-[acp] methyl ester + H2O (R10117, EC 4.2.1.59). Catalysed by 3-hydroxyacyl-[acyl-carrier-protein] dehydratase: fabZ (U9J35_21530).
5) Enoylglutaryl-[acp] methyl ester => Glutaryl-[acp] methyl ester. Enoylglutaryl-[acp] methyl ester + NADPH + H+ <=> Glutaryl-[acp] methyl ester + NADP+ (R10118, EC 1.3.1.10). Catalysed by enoyl-[acyl-carrier protein] reductase I: fabI (U9J35_08310).
6) Glutaryl-[acp] methyl ester => 3-Ketopimeloyl-[acp] methyl ester. Glutaryl-[acp] methyl ester + Malonyl-[acyl-carrier protein] <=> 3-Ketopimeloyl-[acp] methyl ester + CO2 + Acyl-carrier protein (R10119, EC 2.3.1.179). Catalysed by 3-oxoacyl-[acyl-carrier-protein] synthase II: fabF.
7) 3-Ketopimeloyl-[acp] methyl ester => 3-Hydroxypimeloyl-[acp] methyl ester. 3-Ketopimeloyl-[acp] methyl ester + NADPH + H+ <=> 3-Hydroxypimeloyl-[acp] methyl ester + NADP+ (R10120, EC 1.1.1.100). Catalysed by 3-oxoacyl-[acyl-carrier protein] reductase: U9J35_05470, fabG, U9J35_10215, U9J35_13490, U9J35_20255.
8) 3-Hydroxypimeloyl-[acp] methyl ester => Enoylpimeloyl-[acp] methyl ester. 3-Hydroxypimeloyl-[acp] methyl ester <=> Enoylpimeloyl-[acp] methyl ester + H2O (R10121, EC 4.2.1.59). Catalysed by 3-hydroxyacyl-[acyl-carrier-protein] dehydratase: fabZ.
9) Enoylpimeloyl-[acp] methyl ester => Pimeloyl-[acyl-carrier protein] methyl ester. Enoylpimeloyl-[acp] methyl ester + NADPH + H+ <=> Pimeloyl-[acyl-carrier protein] methyl ester + NADP+ (R10122, EC 1.3.1.10). Catalysed by enoyl-[acyl-carrier protein] reductase I: fabI.
10) Pimeloyl-[acyl-carrier protein] methyl ester => Pimeloyl-[acyl-carrier protein]. Reaction R09725. No gene is listed for this step.

Thiamine biosynthesis, prokaryotes, AIR (+ DXP/glycine) => TMP/TPP (module M00895, partly present):
1) Sulfur-carrier protein => Adenylyl-[sulfur-carrier protein]. Sulfur-carrier protein + ATP <=> Adenylyl-[sulfur-carrier protein] + Diphosphate (R07459, EC 2.7.7.73). Catalysed by sulfur carrier protein ThiS adenylyltransferase: U9J35_12400.
2) Adenylyl-[sulfur-carrier protein] => Thiocarboxy-[sulfur-carrier protein]. [Enzyme]-S-sulfanylcysteine + Adenylyl-[sulfur-carrier protein] + Reduced acceptor <=> AMP + Thiocarboxy-[sulfur-carrier protein] + [Enzyme]-cysteine + Acceptor (R07461, EC 2.8.1.4). Catalysed by tRNA uracil 4-sulfurtransferase: thiI (U9J35_17720).
3) New starting compound: Glycine => Iminoglycine. Glycine + Oxygen <=> Iminoglycine + Hydrogen peroxide (R07463, EC 1.4.3.19). Catalysed by glycine oxidase: thiO (U9J35_12415).
4) 1-Deoxy-D-xylulose 5-phosphate + Iminoglycine + Thiocarboxy-[sulfur-carrier protein] => 2-[(2R,5Z)-2-Carboxy-4-methylthiazol-5(2H)-ylidene]ethyl phosphate. 1-Deoxy-D-xylulose 5-phosphate + Iminoglycine + Thiocarboxy-[sulfur-carrier protein] <=> 2-[(2R,5Z)-2-Carboxy-4-methylthiazol-5(2H)-ylidene]ethyl phosphate + Sulfur-carrier protein + 2 H2O (R10247, EC 2.8.1.10). Catalysed by thiazole synthase: U9J35_12405.
5) 2-[(2R,5Z)-2-Carboxy-4-methylthiazol-5(2H)-ylidene]ethyl phosphate <=> 2-(2-Carboxy-4-methylthiazol-5-yl)ethyl phosphate (R09977, EC 5.3.99.10). Catalysed by thiazole tautomerase (transcriptional regulator TenI): U9J35_12420.
6) New starting compound: Aminoimidazole ribotide => 4-Amino-2-methyl-5-(phosphooxymethyl)pyrimidine. Aminoimidazole ribotide + S-Adenosyl-L-methionine <=> 4-Amino-2-methyl-5-(phosphooxymethyl)pyrimidine + 5'-Deoxyadenosine + L-Methionine + Formate + CO (R03472, EC 4.1.99.17). Catalysed by phosphomethylpyrimidine synthase: thiC (U9J35_18140).
7) 4-Amino-2-methyl-5-(phosphooxymethyl)pyrimidine => 4-Amino-5-hydroxymethyl-2-methylpyrimidine diphosphate. ATP + 4-Amino-2-methyl-5-(phosphooxymethyl)pyrimidine <=> ADP + 4-Amino-5-hydroxymethyl-2-methylpyrimidine diphosphate (R04509, EC 2.7.4.7). Catalysed by hydroxymethylpyrimidine/phosphomethylpyrimidine kinase: thiD (U9J35_12395).
8) 4-Amino-5-hydroxymethyl-2-methylpyrimidine diphosphate + 2-(2-Carboxy-4-methylthiazol-5-yl)ethyl phosphate => Thiamin monophosphate. 4-Amino-5-hydroxymethyl-2-methylpyrimidine diphosphate + 2-(2-Carboxy-4-methylthiazol-5-yl)ethyl phosphate <=> Thiamin monophosphate + Diphosphate + CO2 (R10712, EC 2.5.1.3). Catalysed by thiamine-phosphate pyrophosphorylase: thiE (U9J35_12390).
9) Thiamin monophosphate => Thiamin diphosphate. Reaction R00617. No gene is listed for this step.

De novo pyrimidine biosynthesis, glutamine (+ PRPP) => UMP (module M00051, partly present):
1) L-Glutamine => Carbamoyl phosphate. 2 ATP + L-Glutamine + HCO3- + H2O <=> 2 ADP + Orthophosphate + L-Glutamate + Carbamoyl phosphate (R00575, EC 6.3.5.5). Catalysed by carbamoyl-phosphate synthase large subunit: U9J35_01875, carB (U9J35_09560); carbamoyl-phosphate synthase small subunit: U9J35_01870, U9J35_09555.
2) Carbamoyl phosphate => N-Carbamoyl-L-aspartate. Carbamoyl phosphate + L-Aspartate <=> Orthophosphate + N-Carbamoyl-L-aspartate (R01397, EC 2.1.3.2). Catalysed by aspartate carbamoyltransferase catalytic subunit: U9J35_09545.
3) N-Carbamoyl-L-aspartate => (S)-Dihydroorotate. (S)-Dihydroorotate + H2O <=> N-Carbamoyl-L-aspartate (R01993, EC 3.5.2.3). Catalysed by dihydroorotase: U9J35_09550.
4) (S)-Dihydroorotate => Orotate. (S)-Dihydroorotate + NAD+ <=> Orotate + H+ + NADH (R01869, EC 1.3.1.14). Catalysed by dihydroorotate dehydrogenase electron transfer subunit: U9J35_09565; dihydroorotate dehydrogenase (NAD+) catalytic subunit: U9J35_09570.
5) Orotate + 5-Phospho-alpha-D-ribose 1-diphosphate => Orotidine 5'-phosphate. Orotidine 5'-phosphate + Diphosphate <=> Orotate + 5-Phospho-alpha-D-ribose 1-diphosphate (R01870, EC 2.4.2.10). Catalysed by orotate phosphoribosyltransferase: pyrE (U9J35_09580).
6) Orotidine 5'-phosphate => UMP. Orotidine 5'-phosphate <=> UMP + CO2 (R00965, EC 4.1.1.23). Catalysed by orotidine-5'-phosphate decarboxylase: pyrF (U9J35_09575).

NAD biosynthesis, tryptophan => quinolinate => NAD (module M00912, partly present):
1) L-Tryptophan => L-Formylkynurenine. L-Tryptophan + Oxygen <=> L-Formylkynurenine (R00678, EC 1.13.11.11). Catalysed by tryptophan 2,3-dioxygenase: kynA (U9J35_08515).
2) L-Formylkynurenine => L-Kynurenine. L-Formylkynurenine + H2O <=> Formate + L-Kynurenine (R01959, EC 3.5.1.9). Catalysed by arylformamidase: kynB (U9J35_02500), U9J35_14750.
3) L-Kynurenine => 3-Hydroxy-L-kynurenine. Reaction R01960. No gene is listed for this step.
4) 3-Hydroxy-L-kynurenine => 3-Hydroxyanthranilate. 3-Hydroxy-L-kynurenine + H2O <=> 3-Hydroxyanthranilate + L-Alanine (R02668, EC 3.7.1.3). Catalysed by kynureninase: kynU (U9J35_02505).
5) 3-Hydroxyanthranilate => 2-Amino-3-carboxymuconate semialdehyde. Reaction R02665. No gene is listed for this step.
6) 2-Amino-3-carboxymuconate semialdehyde => Quinolinate. Quinolinate + H2O <=> 2-Amino-3-carboxymuconate semialdehyde (R04293). Non-enzymatic.
7) Quinolinate => Nicotinate D-ribonucleotide. Reaction R03348 (nadC), as in step 3 of module M00115.
8) Nicotinate D-ribonucleotide => Deamino-NAD+. Reaction R03005 (U9J35_15670), as in step 4 of module M00115.
9) Deamino-NAD+ => NAD+. Reaction R00189 (nadE), as in step 5 of module M00115.

Biotin biosynthesis, pimeloyl-ACP/CoA => biotin (module M00123, partly present):
1) Pimeloyl-[acyl-carrier protein] => 8-Amino-7-oxononanoate. Reaction R10124. No gene is listed for this step.
2) New starting compound: Pimeloyl-CoA => 8-Amino-7-oxononanoate. Reaction R03210. No gene is listed for this step.
3) 8-Amino-7-oxononanoate => 7,8-Diaminononanoate. Reaction R03231. No gene is listed for this step.
- Alternative to step 3: 8-Amino-7-oxononanoate => 7,8-Diaminononanoate. L-Lysine + 8-Amino-7-oxononanoate <=> L-2-Aminoadipate 6-semialdehyde + 7,8-Diaminononanoate (R10699, EC 2.6.1.105). Catalysed by lysine---8-amino-7-oxononanoate aminotransferase: bioA (U9J35_06205).
4) 7,8-Diaminononanoate => Dethiobiotin. ATP + 7,8-Diaminononanoate + CO2 <=> ADP + Orthophosphate + Dethiobiotin (R03182, EC 6.3.3.3). Catalysed by dethiobiotin synthetase: bioD (U9J35_06200).
5) Dethiobiotin => Biotin. Dethiobiotin + Sulfur donor + 2 S-Adenosyl-L-methionine + 2 e- + 2 H+ <=> Biotin + 2 L-Methionine + 2 5'-Deoxyadenosine (R01078, EC 2.8.1.6). Catalysed by biotin synthase: bioB (U9J35_15830).

Further reactions:
- 2-Methoxy-6-all-trans-polyprenyl-1,4-benzoquinol => 5-Methoxy-2-methyl-3-(all-trans-polyprenyl)benzene-1,4-diol. S-Adenosyl-L-methionine + 2-Methoxy-6-all-trans-polyprenyl-1,4-benzoquinol <=> S-Adenosyl-L-homocysteine + 5-Methoxy-2-methyl-3-(all-trans-polyprenyl)benzene-1,4-diol (R09737, EC 2.1.1.201). Catalysed by demethylmenaquinone methyltransferase / 2-methoxy-6-polyprenyl-1,4-benzoquinol methylase: U9J35_14225.
- D-Fructose 6-phosphate => D-Mannose 6-phosphate. D-Mannose 6-phosphate <=> D-Fructose 6-phosphate (R00772, EC 5.3.1.8). Catalysed by mannose-6-phosphate isomerase: manA (U9J35_20920).
- D-Glucose 1-phosphate => UDP-glucose. UTP + D-Glucose 1-phosphate <=> Diphosphate + UDP-glucose (R00289, EC 2.7.7.9). Catalysed by UTP--glucose-1-phosphate uridylyltransferase: galU (U9J35_20450), galU (U9J35_21135).
- UDP-glucose => UDP-glucuronate. UDP-glucose + H2O + 2 NAD+ <=> UDP-glucuronate + 2 NADH + 2 H+ (R00286, EC 1.1.1.22). Catalysed by UDPglucose 6-dehydrogenase: U9J35_20455, U9J35_21060.
- 2-Oxo-3-hydroxy-4-phosphobutanoate <=> O-Phospho-4-hydroxy-L-threonine. O-Phospho-4-hydroxy-L-threonine + 2-Oxoglutarate <=> 2-Oxo-3-hydroxy-4-phosphobutanoate + L-Glutamate (R05085, EC 2.6.1.52). Catalysed by phosphoserine aminotransferase: serC (U9J35_19905).
- Thiamin monophosphate => Thiamine. Thiamin monophosphate + H2O <=> Thiamine + Orthophosphate (R02135, EC 3.1.3.1). Catalysed by alkaline phosphatase: U9J35_19265, U9J35_21475.
- Thiamine => Thiamin diphosphate. ATP + Thiamine <=> AMP + Thiamin diphosphate (R00619, EC 2.7.6.2). Catalysed by thiamine pyrophosphokinase: U9J35_09660.
- 3-Aminopropanal => beta-Alanine. 3-Aminopropanal + NAD+ + H2O <=> beta-Alanine + NADH + H+ (R00904, EC 1.2.1.3). Catalysed by aldehyde dehydrogenase (NAD+): U9J35_02275, U9J35_18650.
- 8-Amino-7-(carboxyamino)nonanoate => Dethiobiotin. 8-Amino-7-(carboxyamino)nonanoate + ATP <=> Dethiobiotin + ADP + Orthophosphate (R12934, EC 6.3.3.3). Catalysed by dethiobiotin synthetase: bioD.
- [Lipoyl-carrier protein E2]-N6-octanoyl-L-lysine => Enzyme N6-(dihydrolipoyl)lysine. [Lipoyl-carrier protein E2]-N6-octanoyl-L-lysine + [Fe-S] cluster scaffold protein carrying a [4Fe-4S]2+ cluster + 2 S-Adenosyl-L-methionine + 2 Reduced [2Fe-2S] ferredoxin + 8 H+ <=> Enzyme N6-(dihydrolipoyl)lysine + [Fe-S] cluster scaffold protein + 2 Hydrogen sulfide + 4 Fe2+ + 2 L-Methionine + 2 5'-Deoxyadenosine + 2 Oxidized [2Fe-2S] ferredoxin (R12423, EC 2.8.1.8). Catalysed by lipoyl synthase: lipA.
- D-Ribose 5-phosphate + D-Glyceraldehyde 3-phosphate + L-Glutamine => Pyridoxal phosphate. D-Ribose 5-phosphate + D-Glyceraldehyde 3-phosphate + L-Glutamine <=> Pyridoxal phosphate + L-Glutamate + 3 H2O + Orthophosphate (R10089, EC 4.3.3.6). Catalysed by pyridoxal 5'-phosphate synthase pdxS subunit: pdxS (U9J35_00090); pyridoxal 5'-phosphate synthase pdxT subunit: pdxT (U9J35_00095).
- 4-Amino-4-deoxychorismate => 4-Aminobenzoate. 4-Amino-4-deoxychorismate <=> 4-Aminobenzoate + Pyruvate (R05553, EC 4.1.3.38). Catalysed by 4-amino-4-deoxychorismate lyase: pabC (U9J35_00470).
- Phylloquinone => Phylloquinol. Phylloquinone + NADH + H+ <=> Phylloquinol + NAD+ (R03816, EC 1.6.5.2). Catalysed by NAD(P)H dehydrogenase (quinone): wrbA (U9J35_07165).
- Heme => Heme O. Heme + H2O + trans,trans-Farnesyl diphosphate <=> Heme O + Diphosphate (R07411, EC 2.5.1.141). Catalysed by heme o synthase: cyoE (U9J35_09190).
- Heme O => Heme A. Heme O + H2O + 2 Acceptor <=> Heme A + 2 Reduced acceptor (R07412, EC 1.17.99.9). Catalysed by heme a synthase: U9J35_09185.
- GTP => 7,8-Dihydroneopterin 3'-triphosphate. GTP + H2O <=> 7,8-Dihydroneopterin 3'-triphosphate + Formate (R00424, EC 3.5.4.16). Catalysed by GTP cyclohydrolase IA: folE.
- 7,8-Dihydroneopterin 3'-triphosphate => 6-Pyruvoyltetrahydropterin. 7,8-Dihydroneopterin 3'-triphosphate <=> 6-Pyruvoyltetrahydropterin + Triphosphate (R04286, EC 4.2.3.12). Catalysed by 6-pyruvoyltetrahydropterin/6-carboxytetrahydropterin synthase: U9J35_08835.
- 4-Methyl-5-(2-phosphooxyethyl)thiazole + 4-Amino-5-hydroxymethyl-2-methylpyrimidine diphosphate => Thiamin monophosphate. 4-Amino-5-hydroxymethyl-2-methylpyrimidine diphosphate + 4-Methyl-5-(2-phosphooxyethyl)thiazole <=> Diphosphate + Thiamin monophosphate (R03223, EC 2.5.1.3). Catalysed by thiamine-phosphate pyrophosphorylase: thiE.
- Menaquinone => Menaquinol. Menaquinone + H+ + NADH <=> Menaquinol + NAD+ (R02964, EC 1.6.5.2). Catalysed by NAD(P)H dehydrogenase (quinone): wrbA.
- NAD+ => NADP+. ATP + NAD+ <=> ADP + NADP+ (R00104, EC 2.7.1.23). Catalysed by NAD+ kinase: U9J35_08280, U9J35_17695.
- Dihydrofolate <=> Folate. Dihydrofolate + NAD+ <=> Folate + NADH + H+ (R02235, EC 1.5.1.3). Catalysed by dihydrofolate reductase: U9J35_13735.
- Folate => Tetrahydrofolate. Tetrahydrofolate + 2 NAD+ <=> Folate + 2 NADH + 2 H+ (R00937, EC 1.5.1.3). Catalysed by dihydrofolate reductase: U9J35_13735.
- Tetrahydrofolate <=> THF-L-glutamate. ATP + Tetrahydrofolate + L-Glutamate <=> ADP + Orthophosphate + THF-L-glutamate (R00942, EC 6.3.2.17). Catalysed by dihydrofolate synthase / folylpolyglutamate synthase: U9J35_16245.
- Folate => Tetrahydrofolate. Tetrahydrofolate + 2 NADP+ <=> Folate + 2 NADPH + 2 H+ (R00940, EC 1.5.1.3). Catalysed by dihydrofolate reductase: U9J35_13735.
- Dihydrofolate <=> Folate. Dihydrofolate + NADP+ <=> Folate + NADPH + H+ (R02236, EC 1.5.1.3). Catalysed by dihydrofolate reductase: U9J35_13735.
- UDP-glucuronate <=> UDP-D-galacturonate (R01385, EC 5.1.3.6). Catalysed by UDP-glucuronate 4-epimerase: U9J35_16460, U9J35_21055.
- Thiamine => 5-(2-Hydroxyethyl)-4-methylthiazole + 4-Amino-5-hydroxymethyl-2-methylpyrimidine. Thiamine + H2O <=> 4-Amino-5-hydroxymethyl-2-methylpyrimidine + 5-(2-Hydroxyethyl)-4-methylthiazole + H+ (R02133, EC 3.5.99.2). Catalysed by thiaminase (transcriptional activator TenA): tenA (U9J35_12440).
- 4-Amino-5-hydroxymethyl-2-methylpyrimidine => 4-Amino-2-methyl-5-(phosphooxymethyl)pyrimidine. ATP + 4-Amino-5-hydroxymethyl-2-methylpyrimidine <=> ADP + 4-Amino-2-methyl-5-(phosphooxymethyl)pyrimidine (R03471, EC 2.7.1.49). Catalysed by hydroxymethylpyrimidine/phosphomethylpyrimidine kinase: thiD.
- Enzyme N6-(dihydrolipoyl)lysine <=> Enzyme N6-(lipoyl)lysine. Enzyme N6-(dihydrolipoyl)lysine + NAD+ <=> Enzyme N6-(lipoyl)lysine + NADH + H+ (R07618, EC 1.8.1.4). Catalysed by dihydrolipoyl dehydrogenase: lpdA (U9J35_02355), lpdA (U9J35_09065), lpdA (U9J35_14875).
- Pyridoxal <=> Pyridoxal phosphate. ATP + Pyridoxal <=> ADP + Pyridoxal phosphate (R00174, EC 2.7.1.35). Catalysed by pyridoxine kinase: pdxK (U9J35_21985).
- L-Methionine => S-Adenosyl-L-methionine. Orthophosphate + Diphosphate + S-Adenosyl-L-methionine <=> ATP + L-Methionine + H2O (R00177, EC 2.5.1.6). Catalysed by S-adenosylmethionine synthetase: metK (U9J35_18100).
- Nicotinate => Nicotinate D-ribonucleotide. Nicotinate D-ribonucleotide + Diphosphate + ADP + Orthophosphate <=> Nicotinate + 5-Phospho-alpha-D-ribose 1-diphosphate + ATP + H2O + H+ (R01724, EC 6.3.4.21). Catalysed by nicotinate phosphoribosyltransferase: U9J35_01655, U9J35_17870.
- Cob(I)alamin => Cobamide coenzyme. ATP + Cob(I)alamin <=> Triphosphate + Cobamide coenzyme (R01492, EC 2.5.1.17). Catalysed by cob(I)alamin adenosyltransferase: U9J35_06810, U9J35_12755.
- Pyridoxine <=> Pyridoxine phosphate. ATP + Pyridoxine <=> ADP + Pyridoxine phosphate (R01909, EC 2.7.1.35). Catalysed by pyridoxine kinase: pdxK.
- 3-(4-Hydroxyphenyl)pyruvate => Homogentisate. 3-(4-Hydroxyphenyl)pyruvate + Oxygen <=> Homogentisate + CO2 (R02521, EC 1.13.11.27). Catalysed by 4-hydroxyphenylpyruvate dioxygenase: hppD (U9J35_02360).
- L-Cysteine => [Enzyme]-S-sulfanylcysteine. [Enzyme]-cysteine + L-Cysteine <=> [Enzyme]-S-sulfanylcysteine + L-Alanine (R07460, EC 2.8.1.7). Catalysed by cysteine desulfurase: U9J35_15855, U9J35_16060, U9J35_17725.
- Octanoic acid => [Lipoyl-carrier protein E2]-N6-octanoyl-L-lysine. ATP + Octanoic acid + Lipoyl-carrier protein E2 <=> [Lipoyl-carrier protein E2]-N6-octanoyl-L-lysine + AMP + Diphosphate (R12429, EC 6.3.1.20). Catalysed by lipoate---protein ligase: U9J35_07770.
- 7,8-Dihydrobiopterin => Tetrahydrobiopterin. Tetrahydrobiopterin + NADP+ <=> 7,8-Dihydrobiopterin + NADPH + H+ (R11765, EC 1.5.1.3). Catalysed by dihydrofolate reductase: U9J35_13735.
- THF-polyglutamate <=> THF-polyglutamate. ATP + THF-polyglutamate(n) + L-Glutamate <=> ADP + Orthophosphate + THF-polyglutamate(n+1) (R04241, EC 6.3.2.17). Catalysed by dihydrofolate synthase / folylpolyglutamate synthase: U9J35_16245.

Modules complete in this genome:
- Riboflavin biosynthesis, plants and bacteria, GTP => riboflavin/FMN/FAD (M00125)
- Tetrahydrofolate biosynthesis, GTP => THF (M00126)
- Adenine ribonucleotide biosynthesis, IMP => ADP,ATP (M00049)
- Pyrimidine ribonucleotide biosynthesis, UMP => UDP/UTP,CDP/CTP (M00052)
- C1-unit interconversion, prokaryotes (M00140)
- NAD biosynthesis, aspartate => quinolinate => NAD (M00115)
- Menaquinone biosynthesis, chorismate (+ polyprenyl-PP) => menaquinol (M00116)
- Pantothenate biosynthesis, valine/L-aspartate => pantothenate (M00119)
- Coenzyme A biosynthesis, pantothenate => CoA (M00120)
- Siroheme biosynthesis, glutamyl-tRNA => siroheme (M00846)
- Lipoic acid biosynthesis, animals and bacteria, octanoyl-ACP => dihydrolipoyl-H => dihydrolipoyl-E2 (M00883)
- Heme biosynthesis, bacteria, glutamyl-tRNA => coproporphyrin III => heme (M00926)
- Pyridoxal phosphate biosynthesis, R5P + glyceraldehyde-3P + glutamine => pyridoxal-P (M00916)
